Pathway: Porphyrin metabolism - Chlamydia trachomatis F/11-96
KEGG pathway ctch00860
Organism: Chlamydia trachomatis F/11-96 (Prokaryotes > Bacteria > Chlamydiota > Chlamydia)
Projected from a reference pathway through KEGG orthologs, so not all of it need apply to this organism.
Class: Metabolism > Metabolism of cofactors and vitamins

Porphyrins are a group of chemical compounds with the backbone ring structure consisting of four linked pyrrole units. Metal complexes of porphyrins, as well as those of corrinoids with the one-carbon shorter ring structure, play important biological roles. They include iron-containing heme, magnesium-containing chlorophyll, nickel-containing coenzyme F430 and cobalt-containing cobamide (such as vitamin B12 coenzyme) as shown in this map.

Heme biosynthesis, plants and bacteria, glutamate => heme (module M00121, complete in this genome):
1. L-Glutamate => L-Glutamyl-tRNA(Glu). tRNA(Glu) + L-Glutamate + ATP <=> L-Glutamyl-tRNA(Glu) + Diphosphate + AMP (R05578, EC 6.1.1.17). Catalysed by glutamyl-tRNA synthetase: O173_02440.
2. L-Glutamyl-tRNA(Glu) => (S)-4-Amino-5-oxopentanoate. L-Glutamyl-tRNA(Glu) + NADPH + H+ <=> (S)-4-Amino-5-oxopentanoate + tRNA(Glu) + NADP+ (R04109, EC 1.2.1.70). Catalysed by glutamyl-tRNA reductase: O173_03655.
3. (S)-4-Amino-5-oxopentanoate => 5-Aminolevulinate. 5-Aminolevulinate <=> (S)-4-Amino-5-oxopentanoate (R02272, EC 5.4.3.8). Catalysed by glutamate-1-semialdehyde 2,1-aminomutase: O173_01140.
4. 5-Aminolevulinate => Porphobilinogen. 2 5-Aminolevulinate <=> Porphobilinogen + 2 H2O (R00036, EC 4.2.1.24). Catalysed by porphobilinogen synthase: O173_03485.
5. Porphobilinogen => Hydroxymethylbilane. 4 Porphobilinogen + H2O <=> Hydroxymethylbilane + 4 Ammonia (R00084, EC 2.5.1.61). Catalysed by hydroxymethylbilane synthase: O173_01615.
6. Hydroxymethylbilane => Uroporphyrinogen III. Hydroxymethylbilane <=> Uroporphyrinogen III + H2O (R03165, EC 4.2.1.75). Catalysed by uroporphyrinogen-III synthase: O173_02375.
7. Uroporphyrinogen III => Coproporphyrinogen III. Uroporphyrinogen III <=> Coproporphyrinogen III + 4 CO2 (R03197, EC 4.1.1.37). Catalysed by uroporphyrinogen decarboxylase: O173_04155.
8. Coproporphyrinogen III => Protoporphyrinogen IX. Coproporphyrinogen III + 2 S-Adenosyl-L-methionine <=> Protoporphyrinogen IX + 2 CO2 + 2 L-Methionine + 2 5'-Deoxyadenosine (R06895, EC 1.3.98.3). Catalysed by oxygen-independent coproporphyrinogen III oxidase: O173_04150.
9. Protoporphyrinogen IX => Protoporphyrin. Protoporphyrinogen IX + 3 Oxygen <=> Protoporphyrin + 3 Hydrogen peroxide (R03222, EC 1.3.3.4). Catalysed by protoporphyrinogen/coproporphyrinogen III oxidase: O173_04145.
10. Protoporphyrin => Heme. Protoporphyrin + Fe2+ <=> Heme + 2 H+ (R00310, EC 4.98.1.1). Catalysed by protoporphyrin/coproporphyrin ferrochelatase: O173_02685.

Heme biosynthesis, bacteria, glutamyl-tRNA => coproporphyrin III => heme (module M00926, partly present):
1. L-Glutamyl-tRNA(Glu) => (S)-4-Amino-5-oxopentanoate. Reaction R04109 (O173_03655), as in step 2 of module M00121.
2. (S)-4-Amino-5-oxopentanoate => 5-Aminolevulinate. Reaction R02272 (O173_01140), as in step 3 of module M00121.
3. 5-Aminolevulinate => Porphobilinogen. Reaction R00036 (O173_03485), as in step 4 of module M00121.
4. Porphobilinogen => Hydroxymethylbilane. Reaction R00084 (O173_01615), as in step 5 of module M00121.
5. Hydroxymethylbilane => Uroporphyrinogen III. Reaction R03165 (O173_02375), as in step 6 of module M00121.
6. Uroporphyrinogen III => Coproporphyrinogen III. Reaction R03197 (O173_04155), as in step 7 of module M00121.
7. Coproporphyrinogen III => Coproporphyrin III. Coproporphyrinogen III + 3 Oxygen <=> Coproporphyrin III + 3 Hydrogen peroxide (R04178, EC 1.3.3.15). Catalysed by protoporphyrinogen/coproporphyrinogen III oxidase: O173_04145.
8. Coproporphyrin III => Fe-coproporphyrin III. Fe-coproporphyrin III + 2 H+ <=> Coproporphyrin III + Fe2+ (R11329, EC 4.99.1.9). Catalysed by protoporphyrin/coproporphyrin ferrochelatase: O173_02685.
9. Fe-coproporphyrin III => Heme. Reaction R11522. No gene is listed for this step.

Further reactions:
Uroporphyrinogen I => Coproporphyrinogen I. Uroporphyrinogen I <=> Coproporphyrinogen I + 4 CO2 (R04972, EC 4.1.1.37). Catalysed by uroporphyrinogen decarboxylase: O173_04155.

Modules complete in this genome:
Heme biosynthesis, plants and bacteria, glutamate => heme (M00121)
